Lysine degradation in Pseudomonas syringae pv. syringae (strain B728a)
Subsystem of Path2Models BMID000000140714, a genome-scale metabolic model of Pseudomonas syringae pv. syringae (strain B728a). It holds 10 reactions and 25 genes.
The model assigns no subsystems; reactions are grouped by the KEGG pathway of their KEGG reaction, so a group may be only a fragment of its pathway. Arrows are two-way because the pipeline did not curate directions.

1. (S)-3-Hydroxybutanoyl-CoA hydro-lyase (MNXR1863_i), EC 4.2.1.-, 4.2.1.116, 4.2.1.17, 4.2.1.55
   H2O + crotonoyl-CoA(4-) <-> (S)-3-hydroxybutanoyl-CoA(4-)  (intracellular)
   Genes: Psyr_1875 or Psyr_2452 or Psyr_3030 or Psyr_3290 or MetaCyc_GJ94_754_MONOMER or MetaCyc_GJ94_1803_MONOMER or MetaCyc_GJ94_3075_MONOMER
   KEGG R03026

2. (S)-3-Hydroxybutanoyl-CoA:NAD+ oxidoreductase (MNXR2899_i), EC 1.1.1.157, 1.1.1.211, 1.1.1.35
   H(+) + NADH(2-) + acetoacetyl-CoA(4-) <-> (S)-3-hydroxybutanoyl-CoA(4-) + NAD(+)  (intracellular)
   Genes: Psyr_3290 or Psyr_2918
   KEGG R01975

3. glutarate-semialdehyde:NAD+ oxidoreductase (MNXR4009_i), EC 1.2.1.20
   2 H(+) + NADH(2-) + glutarate(2-) <-> 5-oxopentanoate + H2O + NAD(+)  (intracellular)
   Genes: Psyr_0091
   KEGG R02401

4. 4-Trimethylammoniobutanal:NAD+ 1-oxidoreductase (MNXR6959_i), EC 1.2.1.3, 1.2.1.47
   H2O + NAD(+) + 4-trimethylammoniobutanal <-> 2 H(+) + NADH(2-) + 4-(trimethylammonio)butanoate  (intracellular)
   Genes: Psyr_0629 or Psyr_3402 or Psyr_3514 or Psyr_3524
   KEGG R03283

5. Butanoyl-CoA:(acceptor) 2,3-oxidoreductase (MNXR410_i), EC 1.3.1.44, 1.3.8.1, 1.3.99.2
   H(+) + NADH(2-) + crotonoyl-CoA(4-) <-> butanoyl-CoA + NAD(+)  (intracellular)
   Genes: Psyr_0505 or Psyr_1628 or Psyr_2176 or Psyr_2474
   KEGG R01171

6. 5-Aminopentanoate:2-oxoglutarate aminotransferase (MNXR30727_i), EC 2.6.1.48
   5-oxopentanoate + L-glutamate <-> 2-oxoglutarate + 5-aminopentanoate  (intracellular)
   Genes: Psyr_0090
   KEGG R02274

7. Acetyl-CoA:acetyl-CoA C-acetyltransferase (MNXR341_i), EC 2.3.1.16, 2.3.1.9
   CoA + acetoacetyl-CoA(4-) <-> 2 acetyl-CoA(4-)  (intracellular)
   Genes: Psyr_0645 or Psyr_0824 or Psyr_2725 or Psyr_3031
   KEGG R00238

8. 2-Oxoadipate:lipoamde 2-oxidoreductase(decarboxylating and acceptor-succinylating) (MNXR48472_i), EC 1.2.4.2
   2 H(+) + 2-oxoadipate(2-) + Enzyme N6-(lipoyl)lysine <-> CO(2) + [Dihydrolipoyllysine-residue succinyltransferase] S-glutaryldihydrolipoyllysine  (intracellular)
   Genes: Psyr_2009
   KEGG R01940

9. Glutaryl-CoA:dihydrolipoamide S-succinyltransferase (MNXR15077_i), EC 2.3.1.61
   dihydrolipoylprotein + glutaryl-CoA(5-) <-> CoA + [Dihydrolipoyllysine-residue succinyltransferase] S-glutaryldihydrolipoyllysine  (intracellular)
   Genes: Psyr_2010
   KEGG R02571

10. Glutaryl-CoA:(acceptor) 2,3-oxidoreductase (decarboxylating) (MNXR58248_i), EC 1.3.8.6, 1.3.99.7
   CO(2) + crotonoyl-CoA(4-) + a reduced electron-transfer flavoprotein <-> Electron-transferring flavoprotein + glutaryl-CoA(5-)  (intracellular)
   Genes: Psyr_5014
   KEGG R02488

Genes: Psyr_3290, Psyr_2918, Psyr_1875, Psyr_2452, Psyr_3030, MetaCyc_GJ94_754_MONOMER, MetaCyc_GJ94_1803_MONOMER, MetaCyc_GJ94_3075_MONOMER, Psyr_0645, Psyr_0824, Psyr_2725, Psyr_3031, Psyr_2009, Psyr_5014, Psyr_0091, Psyr_0090, Psyr_0629, Psyr_3402, Psyr_3514, Psyr_3524, Psyr_2010, Psyr_0505, Psyr_1628, Psyr_2176, Psyr_2474